One subsystem of The Consensus Genome-Scale Metabolic Model of Yeast (hongzhonglu/digital_cell_course), a genome-scale metabolic model of Saccharomyces cerevisiae S288C: 8 reactions.

1. 1-phosphatidyl-1D-myo-inositol (1-16:0, 2-16:1) transport, ER membrane-nucleus
   1-phosphatidyl-1D-myo-inositol (1-16:0, 2-16:1) [endoplasmic reticulum membrane] ⇌ 1-phosphatidyl-1D-myo-inositol (1-16:0, 2-16:1) [nucleus]

2. 1-phosphatidyl-1D-myo-inositol (1-16:1, 2-16:1) transport, ER membrane-nucleus
   1-phosphatidyl-1D-myo-inositol (1-16:1, 2-16:1) [endoplasmic reticulum membrane] ⇌ 1-phosphatidyl-1D-myo-inositol (1-16:1, 2-16:1) [nucleus]

3. 1-phosphatidyl-1D-myo-inositol (1-18:0, 2-16:1) transport, ER membrane-nucleus
   1-phosphatidyl-1D-myo-inositol (1-18:0, 2-16:1) [endoplasmic reticulum membrane] ⇌ 1-phosphatidyl-1D-myo-inositol (1-18:0, 2-16:1) [nucleus]

4. 1-phosphatidyl-1D-myo-inositol (1-18:1, 2-16:1) transport, ER membrane-nucleus
   1-phosphatidyl-1D-myo-inositol (1-18:1, 2-16:1) [endoplasmic reticulum membrane] ⇌ 1-phosphatidyl-1D-myo-inositol (1-18:1, 2-16:1) [nucleus]

5. 1-phosphatidyl-1D-myo-inositol (1-16:0, 2-18:1) transport, ER membrane-nucleus
   1-phosphatidyl-1D-myo-inositol (1-16:0, 2-18:1) [endoplasmic reticulum membrane] ⇌ 1-phosphatidyl-1D-myo-inositol (1-16:0, 2-18:1) [nucleus]

6. 1-phosphatidyl-1D-myo-inositol (1-16:1, 2-18:1) transport, ER membrane-nucleus
   1-phosphatidyl-1D-myo-inositol (1-16:1, 2-18:1) [endoplasmic reticulum membrane] ⇌ 1-phosphatidyl-1D-myo-inositol (1-16:1, 2-18:1) [nucleus]

7. 1-phosphatidyl-1D-myo-inositol (1-18:0, 2-18:1) transport, ER membrane-nucleus
   1-phosphatidyl-1D-myo-inositol (1-18:0, 2-18:1) [endoplasmic reticulum membrane] ⇌ 1-phosphatidyl-1D-myo-inositol (1-18:0, 2-18:1) [nucleus]

8. 1-phosphatidyl-1D-myo-inositol (1-18:1, 2-18:1) transport, ER membrane-nucleus
   1-phosphatidyl-1D-myo-inositol (1-18:1, 2-18:1) [endoplasmic reticulum membrane] ⇌ 1-phosphatidyl-1D-myo-inositol (1-18:1, 2-18:1) [nucleus]

Subsystem: Transport [erm, n]